AGORA2 Acinetobacter baumannii WC A 92: Vitamin B2 metabolism
Organism: Acinetobacter baumannii WC A 92
13 reactions and 14 genes.

1. 3,4-Dihydroxy-2-butanone-4-phosphate synthase, EC 4.1.99.12
   D-ribulose 5-phosphate(2-) → 3,4-dihydroxy-2-butanone 4-phosphate + Formate + H+  (cytosol)
   Genes: 903931.3."244_6.peg or 903931.3.3077_6".peg
   MetaNetX MNXR26412

2. riboflavin synthase, EC 2.5.1.9
   4-(1-D-Ribitylamino)-5-aminouracil + 3,4-dihydroxy-2-butanone 4-phosphate → 6,7-Dimethyl-8-(1-D-ribityl)lumazine + 2 H2O + phosphate  (cytosol)
   Genes: 903931.3.245_8.peg
   MetaNetX MNXR82301

3. riboflavin synthase, EC 2.5.1.9
   2 6,7-Dimethyl-8-(1-D-ribityl)lumazine → 4-(1-D-Ribitylamino)-5-aminouracil + Riboflavin  (cytosol)
   Genes: 903931.3.3210_10.peg
   MetaNetX MNXR84099

4. Riboflavin Kinase, EC 2.7.1.26
   ATP + Riboflavin → ADP + FMN + H+  (cytosol)
   Genes: 903931.3.2501_17_19.peg
   KEGG R00549; MetaNetX MNXR103429

5. FMN Adenylyltransferase, EC 2.7.7.2
   ATP + FMN + H+ → FAD + Diphosphate  (cytosol)
   Genes: 903931.3.2501_17_19.peg
   Rhea 17240; KEGG R00161; MetaNetX MNXR95501

6. FMN reductase, EC 1.5.1.29
   FMN + H+ + NADH → Reduced FMN + NAD+  (cytosol)
   Genes: ACINWCA92_RS18090
   MetaNetX MNXR69003

7. diaminohydroxyphosphoribosylaminopryrimidine deaminase (25drapp), EC 3.5.4.26
   2,5-Diamino-6-(ribosylamino)-4-(3H)-pyrimidinone 5-phosphate + H2O + H+ → 5-Amino-6-(5-phosphoribosylamino)uracil + Ammonium  (cytosol)
   Genes: 903931.3.3212_2_5.peg

8. 5-amino-6-(5-phosphoribosylamino)uracil reductase, EC 1.1.1.193
   5-Amino-6-(5-phosphoribosylamino)uracil + H+ + NADPH → 5-Amino-6-(5-phosphoribitylamino)uracil + NADP+  (cytosol)
   Genes: 903931.3.3212_2_5.peg
   MetaNetX MNXR745

9. pyrimidine phosphatase, EC 3.1.3.-
   5-Amino-6-(5-phosphoribitylamino)uracil + H2O → 4-(1-D-Ribitylamino)-5-aminouracil + phosphate  (cytosol)
   MetaNetX MNXR4352

10. GTP cyclohydrolase II, EC 3.5.4.25
   GTP + 3 H2O → 2,5-Diamino-6-hydroxy-4-(5-phosphoribosylamino)-pyrimidine + Formate + 2 H+ + Diphosphate  (cytosol)
   Genes: 903931.3."1088.peg or 903931.3.244_6.peg or 903931.3.2915".peg
   MetaNetX MNXR2835

11. diaminohydroxyphosphoribosylaminopyrimidine deaminase, EC 3.5.4.26
   2,5-Diamino-6-hydroxy-4-(5-phosphoribosylamino)-pyrimidine + H2O + H+ → 5-Amino-6-(5-phosphoribosylamino)uracil + Ammonium  (cytosol)
   Genes: ACINWCA92_RS20550 and ACINWCA92_RS20550
   MetaNetX MNXR82287

12. GTP diphosphokinase, EC 2.7.6.5
   ATP + GTP → AMP + Guanosine 3-diphosphate 5-triphosphate + H+  (cytosol)
   Genes: ACINWCA92_RS19010 or ACINWCA92_RS07545
   MetaNetX MNXR69192

13. 5-Nucleotidase (dTMP), EC 3.1.3.35, 3.1.3.5, 3.1.3.89
   H2O + NMN → phosphate + N-Ribosylnicotinamide  (cytosol)
   Genes: ACINWCA92_RS19815
   MetaNetX MNXR15016

Genes: 903931.3.3212_2_5.peg, 903931.3."244_6.peg, 903931.3.3077_6".peg, ACINWCA92_RS20550, 903931.3.2501_17_19.peg, ACINWCA92_RS18090, 903931.3."1088.peg, 903931.3.244_6.peg, 903931.3.2915".peg, ACINWCA92_RS19010, ACINWCA92_RS07545, ACINWCA92_RS19815, 903931.3.245_8.peg, 903931.3.3210_10.peg